AGORA2 Escherichia coli DEC6C, a genome-scale metabolic model of Escherichia coli DEC6C: subsystems with one or two reactions

Polycyclic aromatic hydrocarbon degradation
1. Salicylate hydroxylase (EC 1.14.13.1) (1H2NPTH)
   1-Hydroxy-2-naphthoate + 2 proton + Nicotinamide adenine dinucleotide - reduced + O2 → 1,2-Naphthalenediol + Carbon dioxide + Water + Nicotinamide adenine dinucleotide  (cytosol)
   Genes: WP_000170151.1
2. salicylate,NADH:oxygen oxidoreductase (1-hydroxylating, decarboxylating) (SALCACD), EC 1.14.13.1
   proton + Nicotinamide adenine dinucleotide - reduced + O2 + Salicylic acid, o-Hydroxybenzoic acid → Catechol + Carbon dioxide + Water + Nicotinamide adenine dinucleotide  (cytosol)
   Genes: WP_000170151.1

Zeatin biosynthesis
1. 2-Isopentenyl-diphosphate:ATP delta2-isopentenyltransferase (2IPDPIPT)
   ATP + Dimethylallyl diphosphate + proton ⇌ Isopentenyladenosine-5-triphosphate + Diphosphate  (cytosol)
   Genes: ECDEC6C_RS19565 or WP_000764723.1
2. 2-Isopentenyl-diphosphate:ADP delta2-isopentenyltransferase (IPDPIPT)
   ADP + Dimethylallyl diphosphate + proton ⇌ Isopnetenyladenosine-5-diphosphate + Diphosphate  (cytosol)
   Genes: WP_000764723.1 or ECDEC6C_RS19565

Toluene degradation
1. (3S)-3-Hydroxyacyl-CoA:NAD+ oxidoreductase (3HACOAOR)
   (Hydroxymethylphenyl)succinyl-CoA + Nicotinamide adenine dinucleotide ⇌ Benzoylsuccinyl-CoA + proton + Nicotinamide adenine dinucleotide - reduced  (cytosol)
   Genes: ECDEC6C_RS15160 or ECDEC6C_RS23150
2. 4-Carboxymethyl-4-methylbut-2-en-1,4-olide methylmutase (CMMBMM)
   4-Methylmuconolactone ⇌ 3-Methylmuconolactone  (cytosol)
   Genes: WP_001295318.1

Carbon fixation pathways in prokaryotes
1. 3-Hydroxypropionyl-CoA hydro-lyase (3HPCOAHL)
   3-hydroxypropanoyl-CoA(4-) ⇌ Water + acryloyl-CoA(4-)  (cytosol)
   Genes: (ECDEC6C_RS23150 or ECDEC6C_RS15160) or (ECDEC6C_RS11790 or WP_001069467.1)

Glycine, serine and threonine metabolism
1. 2-Aminobut-2-enoate aminohydrolase (spontaneous) (ABAH)
   2-Aminobut-2-enoate + Water ⇌ 2-Oxobutanoate + Ammonium  (cytosol)
   Genes: WP_001128227.1 or ECDEC6C_RS12330

Ether lipid metabolism
1. Acyl-CoA:1-O-alk-1-enyl-glycero-3-phosphocholine 2-O-acyltransferase (AGPCAT)
   Acyl coenzyme A + 1-Alkenylglycerophosphocholine ⇌ Choline plasmalogen + Coenzyme A + proton  (cytosol)
   Genes: WP_001213802.1

Heparan sulfate degradation
1. 4IV-alpha-N-acetyl-D-glucosaminyltransferase (ANAGAT)
   beta-D-Glucuronyl-1,3-D-galactosylproteoglycan + UDP-N-acetyl-alpha-D-glucosamine(2-) ⇌ alpha-N-Acetyl-D-glucosaminyl-(1->4)-beta-D-glucuronosyl-(1->3)- beta-D-galactosyl-(1->3)-beta-D-galactosyl-(1->4)-beta-D- xylos... <Preview truncated at 128 characters> + proton + UDP  (cytosol)
   Genes: WP_000016560.1
2. B-galactosidase (Lactulose) (GALASE_LACTL)
   Water + Lactulose → D-Fructose + D-Galactose  (cytosol)
   Genes: 868162.3.3817_12.peg or 868162.3.508_12.peg

Atrazine degradation
1. biuret amidohydrolase (BUAMDH)
   Biuret + Water ⇌ Allophanate + Ammonium  (cytosol)
   Genes: WP_000114984.1 or ECDEC6C_RS20160
2. Biuret amidohydrolase (BURTADH)
   Biuret + Water + proton ⇌ Carbon dioxide + Ammonium + Urea  (cytosol)
   Genes: WP_000114984.1 or ECDEC6C_RS20160

Transport, extracellular
1. Benzamide diffusion extracellular to periplasm (BZAMtex)
   Benzamide [extracellular space] ⇌ Benzamide [periplasm]

C5-branched dibasic acid metabolism
1. (3S)-citryl-CoA oxaloacetate-lyase (acetyl-CoA-forming) (CCOAOAAL)
   (3S)-Citryl-CoA ⇌ Acetyl-CoA + proton + Oxaloacetate  (cytosol)
   Genes: ECDEC6C_RS06995

Oxidative phosphorylation
1. Cytochrome c peroxidase (CCP), EC 1.11.1.5
   2 Ferrocytochrome C + Hydrogen peroxide + 2 proton → 2 Ferricytochrome c + 2 Water  (cytosol)
   Genes: WP_000784827.1
2. Inorganic Diphosphatase (PPA), EC 3.6.1.1
   Water + Diphosphate → proton + 2 hydrogenphosphate  (cytosol)
   Genes: ECDEC6C_RS25320 or WP_000055072.1

Steroid metabolism
1. 3alpha,7alpha,24-trihydroxy-5beta-cholestanoyl-CoA oxidoreductase (NAD) (CE5166OR)
   25(S)-trihydroxycoprostanoyl-CoA + Nicotinamide adenine dinucleotide ⇌ 3a,7a-Dihydroxy-5b-24-oxocholestanoyl-CoA + proton + Nicotinamide adenine dinucleotide - reduced  (cytosol)
   Genes: ECDEC6C_RS23150 or ECDEC6C_RS15160
2. 11-Deoxycorticosterone ketol-isomerase (DOCTNKI)
   11-deoxycorticosterone ⇌ 20-Hydroxy-3-oxopregn-4-en-21-al  (cytosol)
   Genes: WP_000724153.1 or ECDEC6C_RS17535

Biosynthesis of siderophore group nonribosomal peptides
1. isochorismatase (ICHORT), EC 3.3.2.1
   Water + Isochorismate → 2,3-Dihydro-2,3-dihydroxybenzoate + Pyruvate  (cytosol)
   Genes: ECDEC6C_RS03785 or WP_000891621.1
2. 2,3-dihydro-2,3-dihydroxybenzoate dehydrogenase (DHBD), EC 1.3.1.28
   2,3-Dihydro-2,3-dihydroxybenzoate + Nicotinamide adenine dinucleotide ⇌ 2,3-Dihydroxybenzoate + proton + Nicotinamide adenine dinucleotide - reduced  (cytosol)
   Genes: ECDEC6C_RS03790

Nicotine degradation
1. 2,3-Dimethylmalate pyruvate-lyase (DMMPL)
   2,3-Dimethylmalate ⇌ Propionate + Pyruvate  (cytosol)
   Genes: WP_000639996.1

Diterpenoid biosynthesis
1. (Gibberellin-9),2-oxoglutarate:oxygen oxidoreductase (3beta-hydroxylating) (G92OGLUOR)
   2-Oxoglutarate + Gibberellin A9 + O2 ⇌ Carbon dioxide + Gibberellin A4 + Succinate  (cytosol)
   Genes: WP_000004027.1
2. (Gibberellin-20),2-oxoglutarate:oxygen oxidoreductase (3beta-hydroxylating) (GOGOR)
   2-Oxoglutarate + Gibberellin 20 + O2 → Carbon dioxide + Gibberellin 1 + Succinate  (cytosol)
   Genes: WP_000004027.1

tRNA Charging
1. glutamyl-tRNA reductase (GLUTRR), EC 1.2.1.70
   L-Glutamyl-tRNA(Glu) + proton + Nicotinamide adenine dinucleotide phosphate - reduced → L-Glutamate 1-semialdehyde + Nicotinamide adenine dinucleotide phosphate + tRNA (Glu)  (cytosol)
   Genes: ECDEC6C_RS07560 or WP_001299679.1
2. Glutamyl-tRNA synthetase (GLUTRS), EC 6.1.1.17
   ATP + L-glutamate + tRNA (Glu) → AMP + L-Glutamyl-tRNA(Glu) + Diphosphate  (cytosol)
   Genes: ECDEC6C_RS15405

Glycosphingolipid metabolism
1. Beta-Galactosidase (HMR_0819), EC 3.2.1.23
   gibberellin A1(1-) + Water → GA2 + D-Galactose  (cytosol)
   Genes: WP_000177906.1 or ECDEC6C_RS02595

Arachidonic acid metabolism
1. Glutathione Peroxidase (HMR_0960), EC 1.11.1.9
   5(S)-HPETE(1-) + 2 Reduced glutathione → 5(S)-HETE + Oxidized glutathione + Water  (cytosol)
   Genes: WP_001154168.1 or ECDEC6C_RS10630

Bile acid synthesis
1. Propanoyl Coenzyme A C-Acyltransferase cytosolic (HMR_1710c)
   3a,7a-Dihydroxy-5b-24-oxocholestanoyl-CoA + Coenzyme A → chenodeoxycholoyl coenzyme a + Propanoyl-CoA  (cytosol)
   Genes: WP_001335915.1 or ECDEC6C_RS02585
2. Alcohol Dehydrogenase Bile Acid Biosynthesis (r0739)
   Nicotinamide adenine dinucleotide + 5beta-cholestane-3alpha,7alpha,26-triol ⇌ proton + Nicotinamide adenine dinucleotide - reduced + 3alpha,7alpha-dihydroxy-5beta-cholestan-26-al  (cytosol)
   Genes: ECDEC6C_RS21775 or ECDEC6C_RS08855 or WP_000741518.1 or ECDEC6C_RS02505 or ECDEC6C_RS25500 or ECDEC6C_RS07740 or WP_001058802.1

Taurine and hypotaurine metabolism
1. 3-Sulfoalanine Carboxy-Lyase (LCYSTCBOXL), EC 4.1.1.15, 4.1.1.29
   L-cysteate(1-) + proton → Carbon dioxide + Taurine  (cytosol)
   Genes: WP_000978651.1 or WP_001300904.1
2. L-arginine:taurine amidinotransferase (TAUAT)
   L-arginine + Taurine ⇌ Ornithine + Taurocyamine  (cytosol)
   Genes: ECDEC6C_RS26380 or ECDEC6C_RS05390 or WP_000130189.1 or ECDEC6C_RS23710

Histone phosphorylation
1. [Protein]-L-serine epimerase (LSERE)
   Protein serine ⇌ [Protein]-D-serine  (cytosol)
   Genes: ECDEC6C_RS23810 or WP_000201820.1
2. ATP:protein-L-histidine N(pi)-phosphotransferase (PHPT)
   ATP + Protein histidine → ADP + proton + Protein N-pros-phosphohistidine  (cytosol)
   Genes: WP_000095707.1 or ECDEC6C_RS14940

Limonene and pinene degradation
1. cis-2-Methyl-5-isopropylhexa-2,5-dienal dehydrogenase (MIPHDDH)
   cis-2-Methyl-5-isopropylhexa-2,5-dienal + Water + Nicotinamide adenine dinucleotide ⇌ cis-2-Methyl-5-isopropylhexa-2,5-dienoic acid + 2 proton + Nicotinamide adenine dinucleotide - reduced  (cytosol)
   Genes: WP_000799956.1 or ECDEC6C_RS20905
2. trans-2-Methyl-5-isopropylhexa-2,5-dienal dehydrogenase (TMIPHDH)
   Water + Nicotinamide adenine dinucleotide + trans-2-Methyl-5-isopropylhexa-2,5-dienal ⇌ 2 proton + Nicotinamide adenine dinucleotide - reduced + trans-2-Methyl-5-isopropylhexa-2,5-dienoic acid  (cytosol)
   Genes: WP_000799956.1 or ECDEC6C_RS20905

D-Arginine and D-ornithine metabolism
1. Ornithine racemase (ORNR)
   Ornithine ⇌ D-ornithinium(1+)  (cytosol)
   Genes: ECDEC6C_RS15160 or ECDEC6C_RS23150

Oxalate metabolism
1. Oxalate carboxy-lyase (OXACL)
   proton + oxalate(2-) ⇌ Carbon dioxide + Formate  (cytosol)
   Genes: WP_000176270.1

Cyanoamino acid metabolism
1. (Z)-phenylacetaldehyde-oxime hydro-lyase (PACALDOHL)
   (Z)-Phenylacetaldehyde oxime ⇌ Benzyl cyanide + Water  (cytosol)
   Genes: ECDEC6C_RS07455 or ECDEC6C_RS24305

CoA catabolism
1. (R)-Pantetheine Amidohydrolase (PNTEH), EC 3.5.1.92
   Water + pantetheine → cysteaminium + (R)-Pantothenate  (cytosol)
   Genes: WP_000368513.1 or ECDEC6C_RS10805
2. ATP:Pantothenate 4-Phosphotransferase (r0679), EC 2.7.1.33
   N-[(R)-pantothenoyl]-L-cysteinate + ATP ⇌ N-((R)-4-Phosphopantothenoyl)-L-cysteine + ADP + proton  (cytosol)
   Genes: ECDEC6C_RS23855

Lipoate metabolism
1. RE1944 (RE1944C), EC 2.3.1.65
   ATP + Lipoate ⇌ lipoyl-AMP(1-) + Diphosphate  (cytosol)
   Genes: ECDEC6C_RS26250 or ECDEC6C_RS26245

Carbon fixation in photosynthetic organisms
1. Sedoheptulose 1,7-bisphosphate 1-phosphohydrolase (S17BPH)
   Water + Sedoheptulose 1,7-bisphosphate → hydrogenphosphate + Sedoheptulose 7-phosphate  (cytosol)
   Genes: ECDEC6C_RS13500

Isoquinoline alkaloid biosynthesis
1. S-Adenosyl-L-methionine:unsaturated-phospholipid methyltransferase (SALMMT)
   S-Adenosyl-L-methionine + Phospholipid olefinic fatty acid ⇌ S-Adenosyl-L-homocysteine + proton + Phospholipid methylene fatty acid  (cytosol)
   Genes: ECDEC6C_RS23095
2. tetrahydropalmatine:oxygen oxidoreductase (THPOR)
   proton + 2 O2 + Tetrahydropalmatine → 2 Hydrogen peroxide + Palmatine  (cytosol)
   Genes: WP_001295352.1

Selenoamino acid metabolism
1. Se-Adenosylselenohomocysteine Hydrolase (SEAHCYSHYD), EC 3.3.1.1
   Water + Se-Adenosylselenohomocysteine → Adenosine + Selenohomocysteine  (cytosol)
   Genes: WP_000891621.1
2. Selenophosphate Synthase (SELNPS), EC 2.7.9.3
   ATP + Water + Selenide → AMP + hydrogenphosphate + Selenophosphate  (cytosol)
   Genes: ECDEC6C_RS10905 or (WP_001301291.1 or WP_000371928.1)